Path2Models BMID000000140425: Glyoxylate and dicarboxylate metabolism
Organism: Gramella forsetii (strain KT0803)
25 reactions and 38 genes.
The model assigns no subsystems; reactions are grouped by the KEGG pathway of their KEGG reaction, so a group may be only a fragment of its pathway. Arrows are two-way because the pipeline did not curate directions.

1. isocitrate hydro-lyase (cis-aconitate-forming), EC 4.2.1.3
   H2O + cis-aconitate(3-) <-> isocitrate(3-)  (intracellular)
   Genes: GFO_1390 or GFO_1602 or GFO_2504

2. citrate hydro-lyase (cis-aconitate-forming), EC 4.2.1.3, 4.2.1.4
   H2O + cis-aconitate(3-) <-> citrate  (intracellular)
   Genes: GFO_1390 or GFO_1602 or GFO_2504 or MetaCyc_GI79_1390_MONOMER or MetaCyc_GI79_1602_MONOMER or MetaCyc_GI79_2504_MONOMER

3. acetyl-CoA:oxaloacetate C-acetyltransferase (thioester-hydrolysing), EC 2.3.3.1, 2.3.3.3, 4.1.3.7
   H2O + acetyl-CoA(4-) + oxaloacetate <-> H(+) + CoA + citrate  (intracellular)
   Genes: GFO_2807 or MetaCyc_GI79_2807_MONOMER

4. Acetyl-CoA:acetyl-CoA C-acetyltransferase, EC 2.3.1.16, 2.3.1.9
   CoA + acetoacetyl-CoA(4-) <-> 2 acetyl-CoA(4-)  (intracellular)
   Genes: GFO_1507

5. L-Glutamate:ammonia ligase (ADP-forming), EC 6.3.1.2
   H(+) + L-glutamine zwitterion + ADP + phosphate <-> NH4(+) + ATP + L-glutamate  (intracellular)
   Genes: GFO_0471 or GFO_2730 or MetaCyc_GI79_471_MONOMER

6. L-glutamate:ferredoxin oxidoreductase (transaminating), EC 1.4.7.1
   2 H(+) + 2 reduced ferredoxin + 2-oxoglutarate + L-glutamine zwitterion <-> 2 oxidized ferredoxin + 2 L-glutamate  (intracellular)
   Genes: GFO_2908 or MetaCyc_GI79_1248_MONOMER

7. N-Formyl-L-glutamate amidohydrolase, EC 3.5.1.68
   formate + L-glutamate <-> N-formyl-L-glutamate(2-) + H2O  (intracellular)
   Genes: MetaCyc_GI79_1542_MONOMER

8. glycine synthase, EC 1.4.4.2, 1.8.1.4, 2.1.2.10
   glycine + (6S)-5,6,7,8-tetrahydrofolate + NAD(+) <-> NADH(2-) + CO(2) + NH4(+) + (6R)-5,10-methylenetetrahydrofolate  (intracellular)
   Genes: GFO_0183 or GFO_1498 or MetaCyc_GI79_2875_MONOMER

9. 5,10-Methylenetetrahydrofolate:glycine hydroxymethyltransferase, EC 2.1.2.1
   (6R)-5,10-methylenetetrahydrofolate + H2O + glycine <-> L-serine + (6S)-5,6,7,8-tetrahydrofolate  (intracellular)
   Genes: GFO_2262 or GFO_1498 or MetaCyc_GI79_1799_MONOMER or MetaCyc_GI79_2262_MONOMER

10. L-Serine:glyoxylate aminotransferase, EC 2.6.1.45
   L-serine + glyoxylate <-> glycine + 3-hydroxypyruvate  (intracellular)
   Genes: GFO_2262

11. D-Glycerate:NAD+ 2-oxidoreductase, EC 1.1.1.26, 1.1.1.29, 1.1.1.79, 1.1.1.81
   H(+) + NADH(2-) + 3-hydroxypyruvate <-> D-glycerate + NAD(+)  (intracellular)
   Genes: GFO_0312

12. D-Glycerate:NADP+ 2-oxidoreductase, EC 1.1.1.79, 1.1.1.81, 1.1.1.92
   H(+) + 3-hydroxypyruvate + NADPH <-> D-glycerate + NADP(+)  (intracellular)
   Genes: GFO_0312

13. glycolate:NADP+ oxidoreductase, EC 1.1.1.26, 1.1.1.79
   H(+) + NADPH + glyoxylate <-> glycolate + NADP(+)  (intracellular)
   Genes: GFO_0312

14. Glycolate:oxygen 2-oxidoreductase, EC 1.1.3.-, 1.1.3.15
   hydrogen peroxide + glyoxylate <-> glycolate + dioxygen  (intracellular)
   Genes: GFO_0312

15. Glycolate:NAD+ oxidoreductase, EC 1.1.1.26, 1.1.1.29, 1.1.1.79
   H(+) + NADH(2-) + glyoxylate <-> glycolate + NAD(+)  (intracellular)
   Genes: GFO_0312

16. glycolate:acceptor 2-oxidoreductase, EC 1.1.99.14
   AH2 + glyoxylate <-> glycolate + an oxidized electron acceptor  (intracellular)
   Genes: GFO_0312

17. (S)-malate:NAD+ oxidoreductase, EC 1.1.1.299, 1.1.1.37, 1.1.1.38
   H(+) + NADH(2-) + oxaloacetate <-> NAD(+) + (S)-malate  (intracellular)
   Genes: GFO_2747 or MetaCyc_GI79_2747_MONOMER

18. hydrogen-peroxide:hydrogen-peroxide oxidoreductase, EC 1.11.1.21, 1.11.1.6
   2 H2O + dioxygen <-> 2 hydrogen peroxide  (intracellular)
   Genes: GFO_2653 or MetaCyc_GI79_850_MONOMER or MetaCyc_GI79_2653_MONOMER

19. 10-Formyltetrahydrofolate amidohydrolase, EC 3.5.1.10
   H2O + 10-formyltetrahydrofolate(2-) <-> H(+) + formate + (6S)-5,6,7,8-tetrahydrofolate  (intracellular)
   Genes: GFO_0482 or MetaCyc_GI79_482_MONOMER

20. (R)-Methylmalonyl-CoA CoA-carbonylmutase, EC 5.4.99.2
   succinyl-CoA(5-) <-> (R)-methylmalonyl-CoA(5-)  (intracellular)
   Genes: GFO_0483 or GFO_0809 or GFO_0810

21. Methylmalonyl-CoA epimerase, EC 5.1.99.1
   (R)-methylmalonyl-CoA(5-) <-> (S)-methylmalonyl-CoA(5-)  (intracellular)
   Genes: GFO_3335

22. Propanoyl-CoA:carbon-dioxide ligase (ADP-forming), EC 6.4.1.3
   H(+) + (S)-methylmalonyl-CoA(5-) + ADP + phosphate <-> ATP + bicarbonate + propionyl-CoA(4-)  (intracellular)
   Genes: GFO_0976

23. 4-hydroxy-2-oxoglutarate glyoxylate-lyase (pyruvate-forming), EC 4.1.1.3, 4.1.2.14, 4.1.3.16
   pyruvate + glyoxylate <-> 4-hydroxy-2-oxoglutarate(2-)  (intracellular)
   Genes: GFO_1162 or GFO_1707

24. (3R)-3-Hydroxybutanoyl-CoA hydro-lyase, EC 1.1.1.36, 4.2.1.55
   H2O + crotonoyl-CoA(4-) <-> (R)-3-hydroxybutanoyl-CoA(4-)  (intracellular)
   Genes: GFO_3215 or MetaCyc_GI79_3215_MONOMER

25. (2S)-ethylmalonyl-CoA epimerase, EC 5.1.99.1
   (2S)-ethylmalonyl-CoA <-> (S)-ethylmalonyl-CoA  (intracellular)
   Genes: GFO_3335

Genes: GFO_1390, GFO_1602, GFO_2504, MetaCyc_GI79_1390_MONOMER, MetaCyc_GI79_1602_MONOMER, MetaCyc_GI79_2504_MONOMER, GFO_2807, MetaCyc_GI79_2807_MONOMER, GFO_2747, MetaCyc_GI79_2747_MONOMER, GFO_1507, GFO_0471, GFO_2730, MetaCyc_GI79_471_MONOMER, GFO_2262, GFO_1498, MetaCyc_GI79_1799_MONOMER, MetaCyc_GI79_2262_MONOMER, GFO_0312, GFO_0483, GFO_0809, GFO_0810, GFO_3335, GFO_0976, GFO_1162, GFO_1707, GFO_0482, MetaCyc_GI79_482_MONOMER, GFO_3215, MetaCyc_GI79_3215_MONOMER, GFO_0183, MetaCyc_GI79_2875_MONOMER, GFO_2653, MetaCyc_GI79_850_MONOMER, MetaCyc_GI79_2653_MONOMER, GFO_2908, MetaCyc_GI79_1248_MONOMER, MetaCyc_GI79_1542_MONOMER